iTri101 (Robaina/cgem_galapagos): Energy
Organism: an organism or community that the file does not name
27 reactions and 51 genes.

- AMP + ATP => 2 ADP in the cytosol. ATP:AMP phosphotransferase (EC 2.7.4.3), encoded by Tery_2993.
- ATP + H2O => ADP + H+ + Inorganic Phosphate in the cytosol. ATP phosphohydrolase (protein-secreting) (EC 3.6.1.3, 3.6.1.5, 3.6.1.8, 3.6.1.15, 3.6.3.1, 3.6.3.2, 3.6.3.3, 3.6.3.4, 3.6.3.5, 3.6.3.6, 3.6.3.7, 3.6.3.8, 3.6.3.9, 3.6.3.10, 3.6.3.11, 3.6.3.12, 3.6.3.14, 3.6.3.15, 3.6.3.16, 3.6.3.17, 3.6.3.18, 3.6.3.19, 3.6.3.20, 3.6.3.21, 3.6.3.22, 3.6.3.23, 3.6.3.24, 3.6.3.25, 3.6.3.26, 3.6.3.27, 3.6.3.28, 3.6.3.29, 3.6.3.30, 3.6.3.31, 3.6.3.32, 3.6.3.33, 3.6.3.34, 3.6.3.35, 3.6.3.36, 3.6.3.37, 3.6.3.38, 3.6.3.39, 3.6.3.40, 3.6.3.41, 3.6.3.42, 3.6.3.43, 3.6.3.44, 3.6.3.46, 3.6.3.47, 3.6.3.48, 3.6.3.49, 3.6.3.50, 3.6.3.51, 3.6.3.52, 3.6.3.53, 3.6.4.1, 3.6.4.2, 3.6.4.3, 3.6.4.4, 3.6.4.5, 3.6.4.6, 3.6.4.7, 3.6.4.8, 3.6.4.9, 3.6.4.10, 3.6.4.11, 3.6.1.-), encoded by Tery_2554.
- ADP [cytosol] + Inorganic Phosphate [cytosol] + 4 H [extracellular space] <=> ATP [cytosol] + H2O [cytosol] + 3 H+ [cytosol]. ATP synthase (four protons for one ATP) (EC 3.6.3.14), encoded by Tery_2205 and Tery_2198 and Tery_2199 and Tery_2200 and Tery_2201 and Tery_2202 and Tery_2203 and Tery_2204.
- ATP => Inorganic Diphosphate + cyclic-AMP in the cytosol. ATP pyrophosphate-lyase (cyclizing) (EC 4.6.1.1), encoded by Tery_0400 or Tery_0647 or Tery_1986 or Tery_2731 or Tery_2857 or Tery_3155 or Tery_3999 or Tery_4585.
- H2O + Inorganic Diphosphate => H+ + 2 Inorganic Phosphate in the cytosol. Pyrophosphate phosphohydrolase (EC 3.6.1.1), encoded by Tery_1519.
- ATP + Inorganic Diphosphate => ADP + Inorganic triphosphate + H+ in the cytosol. Polyphosphate kinase (EC 2.7.4.1), encoded by Tery_1114.
- H2O + Inorganic triphosphate => Inorganic Phosphate + Inorganic Diphosphate in the cytosol. exopolyphosphorylase: triphosphate (EC 3.6.1.11), encoded by Tery_1774 and Tery_2384 and Tery_3481.
- NADPH + Diatomic oxygen + 2-Octaprenyl-3-methyl-6-methoxy-1_4-benzoquinone => NADP+ + H2O + 2-Octaprenyl-3-methyl-5-hydroxy-6-methoxy-1_4-benzoquinone in the cytosol. 2-Octaprenyl-3-methyl-6-methoxy-1,4-benzoquinone ,NADPH2:oxygen (EC 1.14.13.-), encoded by Tery_2587.
- Plastoquinone_9 + FADH2 => FAD + Plastoquinol_9 + H+ in the cytosol. Plastoquinone reduction, no gene assigned.
- NADH + 2 H+ + FMN => NAD+ + FMNH2 in the cytosol. FMNH2:NAD+ oxidoreductase (EC 1.5.1.38), encoded by Tery_3252.
- NADPH + 2 H+ + FMN => NADP+ + FMNH2 in the cytosol. FMNH2:NADP+ oxidoreductase (EC 1.5.1.38), encoded by Tery_3252.
- NAD+ + NADPH => NADH + NADP+ in the cytosol. NADPH:NAD+ oxidoreductase (B-specific) (EC 1.6.1.2), encoded by Tery_4703 and (Tery_4704 or Tery_4703) and Tery_4705.
- NADH [cytosol] + 5 H+ [cytosol] + Plastoquinone_9 [cytosol] => NAD+ [cytosol] + Plastoquinol_9 [cytosol] + 4 H [extracellular space]. NADH dehydrogenase plastoquinone 4 protons (EC 1.6.99.3), encoded by Tery_2062 and Tery_3661 and Tery_4096.
- NADH [cytosol] + NADP+ [cytosol] + 2 H [extracellular space] => NAD+ [cytosol] + NADPH [cytosol] + 2 H+ [cytosol]. NAD(P) transhydrogenase (EC 1.6.1.1), no gene assigned.
- Plastoquinone_9 + S-Dihydroorotate => Plastoquinol_9 + Orotate in the cytosol. dihydroorotic acid (menaquinone-8) (EC 1.3.98.1), encoded by Tery_2007.
- NAD+ + ATP => NADP+ + ADP + H+ in the cytosol. ATP:NAD+ 2'-phosphotransferase (EC 2.7.1.23), encoded by Tery_1770 or Tery_3163.
- FAD + L-Proline => FADH2 + 1-Pyrroline-5-carboxylate in the cytosol. EN_FADPRO (EC 1.5.1.2), encoded by Tery_4908.
- NADH [cytosol] + 3.8 H+ [cytosol] + 2-Demethylmenaquinone_8 [cytosol] => NAD+ [cytosol] + 2.8 H [extracellular space] + 2-Demethylmenaquinol_8 [cytosol]. NADH dehydrogenase (demethylmenaquinone-8 & 2.8 protons) (EC 1.6.5.3), encoded by Tery_2883 and Tery_3013 and Tery_3369 and Tery_4815 and Tery_3501 and Tery_3500 and Tery_1579 and Tery_1578 and Tery_1577 and Tery_1576 and Tery_0349 and Tery_3499.
- NADPH + H+ + 0.5 Diatomic oxygen => NADP+ + H2O in the cytosol. Flavin dependent dioxygen reduction NADP, no gene assigned.
- NADH [cytosol] + 3 H+ [cytosol] + Menaquinone_8 [cytosol] => NAD+ [cytosol] + 2 H [extracellular space] + Menaquinol_8 [cytosol]. NADH dehydrogenase (menaquinone-8 & 2 protons) (EC 1.6.5.3), encoded by Tery_2883 and Tery_3013 and Tery_3369 and Tery_4815 and Tery_3501 and Tery_3500 and Tery_1579 and Tery_1578 and Tery_1577 and Tery_1576 and Tery_0349 and Tery_3499.
- NADH + H+ + Plastoquinone_9 => NAD+ + Plastoquinol_9 in the cytosol. NADH dehydrogenase: PQ (EC 1.6.5.2), no gene assigned.
- Coenzyme_A + Pyruvate => AcCoA + Formate in the cytosol. EN_PYRFOR (EC 2.3.1.54), no gene assigned.
- NADH [cytosol] + 4.5 H+ [cytosol] + Ubiquinone-8 [cytosol] => NAD+ [cytosol] + 3.5 H [extracellular space] + Ubiquinol-8 [cytosol]. NADH dehydrogenase (ubiquinone-8 & 3.5 protons) (EC 1.6.5.3), encoded by Tery_2883 and Tery_3013 and Tery_3369 and Tery_4815 and Tery_3501 and Tery_3500 and Tery_1579 and Tery_1578 and Tery_1577 and Tery_1576 and Tery_0349 and Tery_3499.
- 2 Oxidized_ferredoxin + Hydrogen_gas => 2 H+ + 2 Reduced_ferredoxin in the cytosol. Hydrogen Reduction (EC 1.12.99.6), encoded by Tery_3368 and Tery_3369.
- 2 H+ + 0.5 Diatomic oxygen + 2 Reduced_ferredoxin => H2O + 2 Oxidized_ferredoxin in the cytosol. Flavin dependent dioxygen reduction ferredoxin, no gene assigned.
- 2 Oxidized_ferredoxin + Thioredoxin_reduced => 2 H+ + 2 Reduced_ferredoxin + Thioredoxin_oxidized in the cytosol. TRDRF (EC 1.8.7.2), encoded by Tery_1567 and Tery_1949.
- NADPH + H+ + Thioredoxin_oxidized => NADP+ + Thioredoxin_reduced in the cytosol. TRDR (EC 1.8.1.9), encoded by Tery_1699.

Genes: Tery_2993, Tery_2554, Tery_2205, Tery_2198, Tery_2199, Tery_2200, Tery_2201, Tery_2202, Tery_2203, Tery_2204, Tery_0400, Tery_0647, Tery_1986, Tery_2731, Tery_2857, Tery_3155, Tery_3999, Tery_4585, Tery_2587, Tery_3368, Tery_3369, Tery_3252, Tery_4703, Tery_4704, Tery_4705, Tery_2062, Tery_3661, Tery_4096, Tery_2007, Tery_1519, Tery_1770, Tery_3163, Tery_1774, Tery_2384, Tery_3481, Tery_4908, Tery_1699, Tery_1567, Tery_1949, Tery_2883, Tery_3013, Tery_4815, Tery_3501, Tery_3500, Tery_1579, Tery_1578, Tery_1577, Tery_1576, Tery_0349, Tery_3499, Tery_1114